One subsystem of Generated by homology with MetaCyc database (JunGeng/Microbiota-D3), a genome-scale metabolic model of Lactobacillus gasseri ATCC 33323 = JCM 1131: 6 reactions and 6 genes.

1. undecaprenyl-phosphate N-acetylglucosaminyl 1-phosphate transferase;UDP-N-acetylglucosaminemdashundecaprenyl-phosphate N-acetylglucosaminephosphotransferase, EC 2.7.8.33
   di-trans,octa-cis-undecaprenyl phosphate + UDP-N-acetyl-alpha-D-glucosamine => N-acetyl-alpha-D-glucosaminyldiphospho-ditrans,octacis-undecaprenol + UMP  (system)
   Genes: LGAS_RS06560 [WP_003646986.1]

2. N-acetylglucosaminyldiphosphoundecaprenol N-acetyl-beta-D-mannosaminyltransferase;UDP-N-acetylmannosamine transferase, EC 2.4.1.187
   N-acetyl-alpha-D-glucosaminyldiphospho-ditrans,octacis-undecaprenol + UDP-N-acetyl-alpha-D-mannosamine => ManNAc-GlcNAc-PP-undecaprenol + H+ + UDP  (system)
   Genes: LGAS_RS07540 [WP_025012225.1]

3. glycerol-3-phosphate cytidylyltransferase, EC 2.7.7.39
   CTP + sn-glycerol 3-phosphate + H+ => CDP-glycerol + diphosphate  (system)
   Genes: tagD [WP_003646836.1]

4. UDP-N-acetylglucosamine 2-epimerase;UDP-N-acetyl glucosamine 2-epimerase, EC 5.1.3.14
   UDP-N-acetyl-alpha-D-glucosamine <=> UDP-N-acetyl-alpha-D-mannosamine  (system)
   Genes: wecB [WP_003647585.1]

5. D-alanine carrier protein:PG D-alanyltransferase
   D-Ala-DltC + L-1-PHOSPHATIDYL-GLYCEROL => 1-Phosphatidyl-2-O-D-Ala-Glycerol + ACP  (system)
   Genes: dltD [WP_003648201.1]

6. D-alanine--[D-alanyl carrier protein] ligase;D-alanine--[D-alanine carrier protein] ligase, EC 6.2.1.54
   ATP + D-alanine + ACP => AMP + D-Ala-DltC + diphosphate  (system)
   Genes: dltA [WP_003648199.1]

Genes: LGAS_RS06560, dltD, dltA, tagD, wecB, LGAS_RS07540

Subsystem: poly(ribitol phosphate) wall teichoic acid biosynthesis I (B. subtilis)